One subsystem of Path2Models BMID000000141121, a genome-scale metabolic model of Klebsiella variicola (strain At-22): 30 reactions and 74 genes.
The model assigns no subsystems; reactions are grouped by the KEGG pathway of their KEGG reaction, so a group may be only a fragment of its pathway. Arrows are two-way because the pipeline did not curate directions.

reaction | equation | compartment | EC | gene rule | PMID
Butanoyl-CoA:oxygen 2-oxidoreductase | H(+) + crotonoyl-CoA(4-) + FADH2 <-> H(+) + butanoyl-CoA + FAD | intracellular | 1.3.3.6, 1.3.8.1, 1.3.8.7, 1.3.99.-, 1.3.99.2, 1.3.99.3 | Kvar_4152 | -
butanal:NAD+ oxidoreductase (CoA-acylating) | H(+) + NADH(2-) + butanoyl-CoA <-> butanal + CoA + NAD(+) | intracellular | 1.2.1.10, 1.2.1.57 | Kvar_1983 or Kvar_2157 | -
R03545 | H(+) + butanal + NADPH <-> butan-1-ol + NADP(+) | intracellular | 1.1.1.- | - | -
R03544 | H(+) + NADH(2-) + butanal <-> butan-1-ol + NAD(+) | intracellular | 1.1.1.- | - | -
(S)-3-Hydroxybutanoyl-CoA:NAD+ oxidoreductase | H(+) + NADH(2-) + acetoacetyl-CoA(4-) <-> (S)-3-hydroxybutanoyl-CoA(4-) + NAD(+) | intracellular | 1.1.1.157, 1.1.1.211, 1.1.1.35 | Kvar_1326 or Kvar_4892 or Kvar_2218 or Kvar_2891 | -
(S)-3-Hydroxybutanoyl-CoA hydro-lyase | H2O + crotonoyl-CoA(4-) <-> (S)-3-hydroxybutanoyl-CoA(4-) | intracellular | 4.2.1.-, 4.2.1.116, 4.2.1.17, 4.2.1.55 | Kvar_1326 or Kvar_2893 or Kvar_4892 or MetaCyc_GHXG_2940_MONOMER | -
(S)-3-Hydroxybutanoyl-CoA 3-epimerase | (R)-3-hydroxybutanoyl-CoA(4-) <-> (S)-3-hydroxybutanoyl-CoA(4-) | intracellular | 5.1.2.3 | Kvar_1326 or Kvar_4892 | -
(S)-3-Hydroxybutanoyl-CoA:NADP+ oxidoreductase | H(+) + acetoacetyl-CoA(4-) + NADPH <-> (S)-3-hydroxybutanoyl-CoA(4-) + NADP(+) | intracellular | 1.1.1.157, 1.1.1.35 | Kvar_2218 or Kvar_2891 or Kvar_1326 or Kvar_4892 | -
Succinate-semialdehyde:NADP+ oxidoreductase | 2 H(+) + succinate(2-) + NADPH <-> 4-oxobutanoate + H2O + NADP(+) | intracellular | 1.2.1.16, 1.2.1.79 | Kvar_3367 or Kvar_4131 or Kvar_4484 or MetaCyc_GHXG_4198_MONOMER | -
butanal:NADP+ oxidoreductase (CoA-acylating) | H(+) + butanoyl-CoA + NADPH <-> butanal + CoA + NADP(+) | intracellular | 1.2.1.10, 1.2.1.57 | MetaCyc_GHXG_2027_MONOMER | -
Succinate-semialdehyde:NAD+ oxidoreductase | 2 H(+) + NADH(2-) + succinate(2-) <-> 4-oxobutanoate + H2O + NAD(+) | intracellular | 1.2.1.16, 1.2.1.24 | Kvar_3367 or Kvar_4131 or Kvar_4484 or MetaCyc_GHXG_3416_MONOMER | -
(R)-3-Hydroxybutanoate:NAD+ oxidoreductase | (R)-3-hydroxybutanoate + NAD(+) <-> H(+) + NADH(2-) + acetoacetate | intracellular | 1.1.1.30 | Kvar_2216 or MetaCyc_GHXG_2260_MONOMER | -
succinyl-CoA:acetoacetate CoA-transferase | acetoacetate + succinyl-CoA(5-) <-> acetoacetyl-CoA(4-) + succinate(2-) | intracellular | 2.8.3.5 | Kvar_2220 or Kvar_2221 | -
Acetyl-CoA:acetyl-CoA C-acetyltransferase | CoA + acetoacetyl-CoA(4-) <-> 2 acetyl-CoA(4-) | intracellular | 2.3.1.16, 2.3.1.9 | Kvar_0802 or Kvar_2219 or Kvar_2870 | -
Acetyl-CoA:formate C-acetyltransferase | CoA + pyruvate <-> acetyl-CoA(4-) + formate | intracellular | 1.97.1.4, 2.3.1.54 | Kvar_1911 or Kvar_3372 or Kvar_3445 or Kvar_3521 or Kvar_4520 or Kvar_4121 or Kvar_4122 or Kvar_4123 or Kvar_4124 or Kvar_4262 or Kvar_4263 or Kvar_4264 or MetaCyc_GHXG_1954_MONOMER or MetaCyc_GHXG_3421_MONOMER or MetaCyc_GHXG_3495_MONOMER or MetaCyc_GHXG_3571_MONOMER or MetaCyc_GHXG_4597_MONOMER | -
pyruvate:ferredoxin 2-oxidoreductase (CoA-acetylating) | H(+) + CO(2) + reduced ferredoxin + acetyl-CoA(4-) <-> CoA + oxidized ferredoxin + pyruvate | intracellular | 1.2.7.-, 1.2.7.1 | Kvar_1911 or Kvar_3372 or Kvar_3445 or Kvar_3521 or Kvar_4121 or Kvar_4122 or Kvar_4123 or Kvar_4124 or Kvar_4262 or Kvar_4263 or Kvar_4264 or Kvar_4520 or Kvar_1604 or Kvar_2922 or MetaCyc_GHXG_1638_MONOMER or MetaCyc_GHXG_2969_MONOMER | -
pyruvate:pyruvate acetaldehydetransferase (decarboxylating) | H(+) + 2 pyruvate <-> CO(2) + 2-acetyllactate | intracellular | 2.2.1.6, 4.1.3.18 | Kvar_0030 or Kvar_0031 or Kvar_0981 or Kvar_2213 or Kvar_4299 or Kvar_4300 or Kvar_4960 or Kvar_4961 or MetaCyc_GHXG_2257_MONOMER or MetaCyc_GHXG_5062_MONOMER or MetaCyc_GHXG_4373_MONOMER | -
2-Acetolactate carboxy-lyase | H(+) + 2-acetyllactate <-> CO(2) + (R)-acetoin | intracellular | 4.1.1.5 | Kvar_2214 or MetaCyc_GHXG_2258_MONOMER | -
(R,R)-Butane-2,3-diol:NAD+ oxidoreductase | H(+) + NADH(2-) + (R)-acetoin <-> (R,R)-butane-2,3-diol + NAD(+) | intracellular | 1.1.1.4 | Kvar_2212 | -
(R)-Malate:NAD+ oxidoreductase (decarboxylating) | (R)-malate(2-) + NAD(+) <-> NADH(2-) + CO(2) + pyruvate | intracellular | 1.1.1.83 | Kvar_3059 or Kvar_3364 | -
(R)-Acetoin:NAD+ oxidoreductase | H(+) + NADH(2-) + butane-2,3-dione <-> (R)-acetoin + NAD(+) | intracellular | 1.1.1.303, 1.1.1.4, 1.1.1.5 | Kvar_2212 | -
Butanoyl-CoA:(acceptor) 2,3-oxidoreductase | H(+) + NADH(2-) + crotonoyl-CoA(4-) <-> butanoyl-CoA + NAD(+) | intracellular | 1.3.1.44, 1.3.8.1, 1.3.99.2 | Kvar_4152 | -
Butanoyl-CoA:acetate CoA-transferase | acetyl-CoA(4-) + butyrate <-> butanoyl-CoA + acetate | intracellular | 2.8.3.8 | MetaCyc_GHXG_2265_MONOMER | -
butanoyl-CoA:phosphate butanoyltransferase | CoA + butanoyl phosphate(2-) <-> butanoyl-CoA + phosphate | intracellular | 2.3.1.19 | - | -
4-aminobutyrate transaminase (pyruvate dependent) | 4-oxobutanoate + L-alanine zwitterion <-> 4-aminobutanoate + pyruvate | intracellular | 2.6.1.-, 2.6.1.96 | Kvar_0276 or Kvar_4132 | -
4-aminobutanoate:2-oxoglutarate aminotransferase | 4-oxobutanoate + L-glutamate <-> 4-aminobutanoate + 2-oxoglutarate | intracellular | 2.6.1.19 | Kvar_0276 or Kvar_4132 or MetaCyc_GHXG_4199_MONOMER or MetaCyc_GHXG_277_MONOMER | -
Succinate:ubiquinone oxidoreductase | succinate(2-) + Ubiquinone <-> Ubiquinol + fumarate(2-) | intracellular | 1.3.5.1 | Kvar_2810 or Kvar_3640 or Kvar_3641 or Kvar_3642 or Kvar_3643 or Kvar_4698 or Kvar_4699 or Kvar_4700 or Kvar_4701 | -
R03937 | 4 H(+) + H2O + trans-glutaconyl-CoA <-> 3 H(+) + 2-Hydroxyglutaryl-CoA | intracellular | 4.2.1.- | MetaCyc_GHXG_4568_MONOMER | -
ATP:butanoate 1-phosphotransferase | ATP + butyrate <-> butanoyl phosphate(2-) + ADP | intracellular | 2.7.2.7 | - | -
(3R)-3-Hydroxybutanoyl-CoA hydro-lyase | H2O + crotonoyl-CoA(4-) <-> (R)-3-hydroxybutanoyl-CoA(4-) | intracellular | 1.1.1.36, 4.2.1.55 | - | -

Subsystem: Butanoate metabolism